Lactobacillus delbrueckii subsp. delbrueckii DSM 20074 = JCM 1012 (Tjmoutinho/Lactobacillus): Arginine and proline metabolism
Organism: Lactobacillus delbrueckii subsp. delbrueckii DSM 20074 = JCM 1012
15 reactions and 12 genes.
The model file names no subsystems; reactions are grouped by the subsystem or pathway that their identifiers have in BiGG, VMH, KEGG or MetaCyc, so a group may be only a fragment of its pathway.

reaction | equation | compartment | EC | gene rule | PMID
ATP:L-glutamate 5-phosphotransferase | ATP + L-Glutamate <=> ADP + L-Glutamyl 5-phosphate | cytosol | 2.7.2.11 | 1423823_._4_._peg_._342 | -
L-glutamate-5-semialdehyde:NADP+ 5-oxidoreductase (phosphorylating) | NADPH + H+ + L-Glutamyl 5-phosphate => NADP + Phosphate + L-Glutamate5-semialdehyde | cytosol | 1.2.1.41 | 1423823_._4_._peg_._341 | -
L-glutamate 5-semialdehyde dehydratase (spontaneous) | L-Glutamate5-semialdehyde => H2O + H+ + 1-Pyrroline-5-carboxylate | cytosol | - | - | -
L-Proline:NADP+ 5-oxidoreductase | NADP + L-Proline <=> NADPH + 2 H+ + 1-Pyrroline-5-carboxylate | cytosol | 1.5.1.2 | 1423823_._4_._peg_._340 | -
L-Proline:NAD+ 5-oxidoreductase | NAD + L-Proline <=> NADH + 2 H+ + 1-Pyrroline-5-carboxylate | cytosol | 1.5.1.2 | 1423823_._4_._peg_._340 | -
L-Ornithine:2-oxo-acid aminotransferase | L-Glutamate + L-Glutamate5-semialdehyde => 2-Oxoglutarate + Ornithine | cytosol | 2.6.1.13 | - | -
L-ornithine carboxy-lyase (putrescine-forming) | Ornithine + H+ => CO2 + Putrescine | cytosol | 4.1.1.17 | (1423823_._4_._peg_._67 or 1423823_._4_._peg_._68) or 1423823_._4_._peg_._722 | -
Carbamoyl-phosphate:L-ornithine carbamoyltransferase | Ornithine + Carbamoylphosphate => Phosphate + H+ + Citrulline | cytosol | 2.1.3.3 | 1423823_._4_._peg_._1232 | -
Creatinine iminohydrolase | H2O + H+ + Creatinine <=> NH3 + N-Methylhydantoin | cytosol | 3.5.4.1, 3.5.4.21 | 1423823_._4_._peg_._1501 | -
1-Pyrroline-4-hydroxy-2-carboxylate aminohydrolase (decyclizing) | NH3 + 2,5-Dioxopentanoate => H2O + H+ + 1-Pyrroline-4-hydroxy-2-carboxylate | cytosol | 3.5.4.22 | 1423823_._4_._peg_._1504 or 1423823_._4_._peg_._1505 | -
gamma-glutamyl-gamma aminobutyric acid dehydrogenase | H2O + NADP + gamma-glutamyl-gamma-butyraldehyde => NADPH + 2 H+ + gamma-Glutamyl-GABA | cytosol | 1.2.1.- | 1423823_._4_._peg_._800 | -
L-Arginine iminohydrolase | H2O + L-Arginine => NH3 + Citrulline | cytosol | 3.5.3.6 | 1423823_._4_._peg_._1230 or 1423823_._4_._peg_._1230 | -
4-aminobutanal:NAD+ 1-oxidoreductase | H2O + NAD + 4-Aminobutanal => NADH + 2 H+ + GABA | cytosol | 1.2.1.-, 1.2.1.19, 1.2.1.3 | 1423823_._4_._peg_._800 | -
rxn05126 | H2O + NAD + gamma-glutamyl-gamma-butyraldehyde => NADH + 2 H+ + gamma-Glutamyl-GABA | cytosol | 1.2.1.- | 1423823_._4_._peg_._800 | -
N2-succinyl-L-arginine iminohydrolase (decarboxylating) | 2 H2O + 2 H+ + N2-Succinyl-L-arginine => CO2 + 2 NH3 + N2-Succinyl-L-ornithine | cytosol | 2.6.1.69, 3.5.3.23 | 1423823_._4_._peg_._1230 | -

Genes: 1423823_._4_._peg_._342, 1423823_._4_._peg_._1501, 1423823_._4_._peg_._67, 1423823_._4_._peg_._68, 1423823_._4_._peg_._722, 1423823_._4_._peg_._1504, 1423823_._4_._peg_._1505, 1423823_._4_._peg_._800, 1423823_._4_._peg_._1230, 1423823_._4_._peg_._340, 1423823_._4_._peg_._341, 1423823_._4_._peg_._1232